Salmonella_typhimurium_LT2_SEED_model (yw595/SEED): Cobalamin synthesis
Organism: Salmonella enterica subsp. enterica serovar Typhimurium str. LT2
7 reactions and 8 genes.

reaction | equation | compartment | EC | gene rule | PMID
rxn04385: L-threonine-O-3-phosphate carboxy-lyase | H+ + L-Threonine phosphate => CO2 + (R)-1-Aminopropan-2-yl phosphate | cytosol | 4.1.1.81 | peg.624 | -
rxn02897: Nicotinate-nucleotide:dimethylbenzimidazole | Nicotinate ribonucleotide + Dimethylbenzimidazole <=> H+ + Niacin + alpha-Ribazole 5'-phosphate | cytosol | 2.4.2.21 | peg.1941 | -
rxn03150: alpha-ribazole 5-phosphate phosphatase | H2O + alpha-Ribazole 5'-phosphate => Phosphate + H+ + alpha-Ribazole | cytosol | 3.1.3.73 | peg.623 | -
rxn03538: Adenosylcobalamin 5'-phosphate synthase | alpha-Ribazole + Adenosylcobinamide-GDP <=> GMP + Calomide | cytosol | 2.7.8.26 | peg.1942 | -
rxn03535: ATP:cob(I)yrinic acid-a,c-diamide Cobeta-adenosyltransferase | ATP + Cob(I)yrinate diamide <=> Triphosphate + Adenosyl cobyrinate diamide | cytosol | 2.5.1.17 | (peg.1664) or (peg.1975) | -
rxn03540: adenosylcobyric acid synthase (glutamine-hydrolysing) | 4 H2O + 4 ATP + 4 L-Glutamine + Adenosyl cobyrinate diamide <=> 4 ADP + 4 Phosphate + 4 L-Glutamate + 4 H+ + Adenosylcobyric acid | cytosol | 6.3.5.10 | peg.1944 | -
rxn03537: Adenosyl cobinamide phosphate guanyltransferase | GTP + H+ + Adenosyl cobinamide phosphate <=> PPi + Adenosylcobinamide-GDP | cytosol | 2.7.7.62 | peg.1943 | -